One subsystem of KBase model GCF_000144405.1, a genome-scale metabolic model of Prevotella melaninogenica ATCC 25845: 3 reactions.
The model file names no subsystems; reactions are grouped by the subsystem or pathway that their identifiers have in BiGG, VMH, KEGG or MetaCyc, so a group may be only a fragment of its pathway.

- 2 Acetyl-CoA → CoA + Acetoacetyl-CoA in the cytosol. Acetyl-CoA:acetyl-CoA C-acetyltransferase (EC 2.3.1.9), no gene assigned.
- 6 NADH + NADP + 7 Acetyl-CoA + 6 H2O2 + 6 H+ → 6 H2O + 6 NAD + NADPH + 6 O2 + 6 CoA + Tetradecenoyl-CoA in the cytosol. fatty acid oxidation (double bonds on even num. carbon), peroxisomal, no gene assigned.
- 8 NADH + NADP + 9 Acetyl-CoA + 8 H2O2 + 8 H+ → 8 H2O + 8 NAD + NADPH + 8 O2 + 8 CoA + Octadecenoyl-CoA in the cytosol. Fatty acid oxidation (double bond on even num. carbon), peroxisomal, no gene assigned.

Subsystem: Fatty Acid Degradation